One subsystem of AGORA2 Staphylococcus aureus subsp aureus 21283, a genome-scale metabolic model of Staphylococcus aureus subsp aureus 21283, version 2.01: 7 reactions and 4 genes.

reaction | equation | compartment | EC | gene rule | PMID
5-aminosalicylic acid acetylation | 5-Aminosalicylic Acid (Mesalamine) [extracellular space] + Acetyl-CoA [cytosol] => N-Acetyl-5-Aminosalicylic Acid [extracellular space] + CoA [cytosol] | several | - | 904754.3.2469_49.peg | -
Glycerone Phosphate Phosphohydrolase (Fostamatinib) | O2 [extracellular space] + R788 (Fostamatinib) [extracellular space] => CO2 [extracellular space] + H+ [cytosol] + phosphate [cytosol] + R406 [extracellular space] | several | - | 904754.3.2324.peg | -
Chloramphenicol Microbiota nitroreduction | Chloramphenicol + H+ + NADPH <=> H2O + NADP+ + Nitrosochloramphenicol | cytosol | - | 904754.3.634.peg | -
Clonazepam Microbiota nitroreduction | Clonazepam + 3 H+ + 3 NADPH <=> 7-Aminoclonazepam + 2 H2O + 3 NADP+ | cytosol | - | 904754.3.634.peg | -
Cytidine Deaminase (Gemcitabine) | Gemcitabine + H2O + H+ => 2,2-Difluorodeoxyuridine + Ammonium | cytosol | - | 904754.3.200.peg | -
5-aminosalicylic acid acetylation | Acetyl-CoA [cytosol] + Isoniazid [extracellular space] <=> N-Acetylisoniazid [extracellular space] + CoA [cytosol] | several | - | 904754.3.2469_49.peg | -
Nitrazepam Microbiota nitroreduction | 3 H+ + 3 NADPH + Nitrazepam, Benzalin, Neozepam <=> 7-Amino Nitrozepam + 2 H2O + 3 NADP+ | cytosol | - | 904754.3.634.peg | -

Genes: 904754.3.2469_49.peg, 904754.3.2324.peg, 904754.3.634.peg, 904754.3.200.peg

Subsystem: Drug metabolism